Valine, leucine and isoleucine degradation - Klebsiella pneumoniae JM45
KEGG pathway kpj00280
Organism: Klebsiella pneumoniae JM45 (Prokaryotes > Bacteria > Enterobacteria > Klebsiella)
Derived from the reference map by orthology, which does not show that the pathway is active here.
Class: Metabolism > Amino acid metabolism

[Reactions]
* L-Leucine <=> 4-Methyl-2-oxopentanoate. L-Leucine + 2-Oxoglutarate <=> 4-Methyl-2-oxopentanoate + L-Glutamate (R01090, EC 2.6.1.42). Catalysed by branched-chain amino acid aminotransferase: N559_5017.
* Enzyme N6-(dihydrolipoyl)lysine => Enzyme N6-(lipoyl)lysine. Enzyme N6-(dihydrolipoyl)lysine + NAD+ <=> Enzyme N6-(lipoyl)lysine + NADH + H+ (R07618, EC 1.8.1.4). Catalysed by dihydrolipoyl dehydrogenase: N559_4152, N559_4307.
* 2-Methylbut-2-enoyl-CoA => (2S,3S)-3-Hydroxy-2-methylbutanoyl-CoA. (2S,3S)-3-Hydroxy-2-methylbutanoyl-CoA <=> 2-Methylbut-2-enoyl-CoA + H2O (R04204, EC 4.2.1.17). Catalysed by enoyl-CoA hydratase: N559_2857; 3-hydroxyacyl-CoA dehydrogenase / enoyl-CoA hydratase / 3-hydroxybutyryl-CoA epimerase: N559_1528; 3-hydroxyacyl-CoA dehydrogenase / enoyl-CoA hydratase / 3-hydroxybutyryl-CoA epimerase / enoyl-CoA isomerase: N559_4948.
* (2S,3S)-3-Hydroxy-2-methylbutanoyl-CoA <=> 2-Methylacetoacetyl-CoA. (2S,3S)-3-Hydroxy-2-methylbutanoyl-CoA + NAD+ <=> 2-Methylacetoacetyl-CoA + NADH + H+ (R04203, EC 1.1.1.35). Catalysed by 3-hydroxyacyl-CoA dehydrogenase / enoyl-CoA hydratase / 3-hydroxybutyryl-CoA epimerase: N559_1528; 3-hydroxyacyl-CoA dehydrogenase / enoyl-CoA hydratase / 3-hydroxybutyryl-CoA epimerase / enoyl-CoA isomerase: N559_4948.
* 2-Methylacetoacetyl-CoA => Propanoyl-CoA + Acetyl-CoA. Propanoyl-CoA + Acetyl-CoA <=> CoA + 2-Methylacetoacetyl-CoA (R00927, EC 2.3.1.16). Catalysed by acetyl-CoA acyltransferase: N559_1527, N559_4949.
* Acetyl-CoA <=> Acetoacetyl-CoA. 2 Acetyl-CoA <=> CoA + Acetoacetyl-CoA (R00238, EC 2.3.1.16, 2.3.1.9). Catalysed by acetyl-CoA C-acetyltransferase: N559_0968, N559_2611; acetyl-CoA acyltransferase: N559_1527, N559_4949.
* 2-Methylprop-2-enoyl-CoA => (S)-3-Hydroxyisobutyryl-CoA. 2-Methylprop-2-enoyl-CoA + H2O <=> (S)-3-Hydroxyisobutyryl-CoA (R04224, EC 4.2.1.17). Catalysed by enoyl-CoA hydratase: N559_2857; 3-hydroxyacyl-CoA dehydrogenase / enoyl-CoA hydratase / 3-hydroxybutyryl-CoA epimerase: N559_1528; 3-hydroxyacyl-CoA dehydrogenase / enoyl-CoA hydratase / 3-hydroxybutyryl-CoA epimerase / enoyl-CoA isomerase: N559_4948.
* (S)-3-Hydroxyisobutyrate <=> (S)-Methylmalonate semialdehyde. (S)-3-Hydroxyisobutyrate + NAD+ <=> (S)-Methylmalonate semialdehyde + NADH + H+ (R05066, EC 1.1.1.31). Catalysed by 3-hydroxyisobutyrate dehydrogenase: N559_2617.
* 3-Methylcrotonyl-CoA <=> 3-Hydroxyisovaleryl-CoA. 3-Hydroxyisovaleryl-CoA <=> 3-Methylcrotonyl-CoA + H2O (R04137, EC 4.2.1.17). Catalysed by enoyl-CoA hydratase: N559_2857; 3-hydroxyacyl-CoA dehydrogenase / enoyl-CoA hydratase / 3-hydroxybutyryl-CoA epimerase: N559_1528; 3-hydroxyacyl-CoA dehydrogenase / enoyl-CoA hydratase / 3-hydroxybutyryl-CoA epimerase / enoyl-CoA isomerase: N559_4948.
* Acetoacetate <=> Acetoacetyl-CoA. Succinyl-CoA + Acetoacetate <=> Succinate + Acetoacetyl-CoA (R00410, EC 2.8.3.5). Catalysed by 3-oxoacid CoA-transferase subunit A: N559_2238; 3-oxoacid CoA-transferase subunit B: N559_2237.
* L-Valine <=> 3-Methyl-2-oxobutanoic acid. L-Valine + 2-Oxoglutarate <=> 3-Methyl-2-oxobutanoic acid + L-Glutamate (R01214, EC 2.6.1.42). Catalysed by branched-chain amino acid aminotransferase: N559_5017.
* 2-Methyl-3-oxopropanoate => Propanoyl-CoA. 2-Methyl-3-oxopropanoate + CoA + NAD+ <=> Propanoyl-CoA + CO2 + NADH + H+ (R00922, EC 1.2.1.27). Catalysed by malonate-semialdehyde dehydrogenase (acetylating) / methylmalonate-semialdehyde dehydrogenase: N559_4620.
* L-Isoleucine <=> (S)-3-Methyl-2-oxopentanoic acid. L-Isoleucine + 2-Oxoglutarate <=> (S)-3-Methyl-2-oxopentanoic acid + L-Glutamate (R02199, EC 2.6.1.42). Catalysed by branched-chain amino acid aminotransferase: N559_5017.
* L-3-Aminoisobutanoate <=> (S)-Methylmalonate semialdehyde. L-3-Aminoisobutanoate + 2-Oxoglutarate <=> (S)-Methylmalonate semialdehyde + L-Glutamate (R04188, EC 2.6.1.22). Catalysed by 4-aminobutyrate aminotransferase / (S)-3-amino-2-methylpropionate transaminase / 5-aminovalerate transaminase: N559_4166.
